Biotin metabolism in an organism or community that the file does not name
Subsystem of iMF721_SMBL3FBC2 (mdziurzynski/tac125-metabolic-model), a genome-scale metabolic model of an organism or community that the file does not name. It holds 5 reactions and 5 genes.
The model file names no subsystems; reactions are grouped by the subsystem or pathway that their identifiers have in BiGG, VMH, KEGG or MetaCyc, so a group may be only a fragment of its pathway.

reaction | equation | compartment | EC | gene rule | PMID
rxn02297: 6-Carboxyhexanoyl-CoA:L-alanine C-carboxyhexanoyltransferase | L-Alanine + H+ + Pimeloyl-CoA ⇌ CoA + CO2 + 8-Amino-7-oxononanoate | cytosol | 2.3.1.47 | PSHA_RS07885 | -
rxn02312: S-Adenosyl-L-methionine:8-amino-7-oxononanoate aminotransferase | S-Adenosyl-L-methionine + 8-Amino-7-oxononanoate ⇌ 7-8-Diaminononanoate + S-Adenosyl-4-methylthio-2-oxobutanoate | cytosol | 2.6.1.62 | PSHA_RS07895 | -
rxn02277: 7,8-Diaminononanoate:carbon-dioxide cyclo-ligase | ATP + CO2 + 7-8-Diaminononanoate ⇌ ADP + Phosphate + 3 H+ + Dethiobiotin | cytosol | 6.3.3.3 | PSHA_RS07875 | -
rxn14045: dethiobiotin:sulfur sulfurtransferase | 2 S-Adenosyl-L-methionine + 2 H+ + S + Dethiobiotin + 2 e- ⇌ 2 L-Methionine + BIOT + 2 5'-Deoxyadenosine | cytosol | 2.8.1.6 | PSHA_RS07890 | -
rxn00792: Biotin:CoA ligase (AMP-forming) | PPi + Biotinyl-5-AMP → ATP + H+ + BIOT | cytosol | 6.2.1.11 | GapFill | -